Amino sugar and nucleotide sugar metabolism in Simkania negevensis Z
Subsystem of KBase model GCF_000237205.1, a genome-scale metabolic model of Simkania negevensis Z. It holds 6 reactions and 8 genes.
The model file names no subsystems; reactions are grouped by the subsystem or pathway that their identifiers have in BiGG, VMH, KEGG or MetaCyc, so a group may be only a fragment of its pathway.

reaction | equation | compartment | EC | gene rule | PMID
UDP-N-acetylmuramate:NADP+ oxidoreductase | NADP + UDP-MurNAc ⇌ NADPH + H+ + UDP-N-acetylglucosamine enolpyruvate | cytosol | 1.1.1.158, 1.3.1.98 | SNE_RS07270 | -
Phosphoenolpyruvate:UDP-N-acetyl-D-glucosamine 1-carboxyvinyl-transferase | UDP-N-acetylglucosamine + Phosphoenolpyruvate ⇌ Phosphate + UDP-N-acetylglucosamine enolpyruvate | cytosol | 2.5.1.7 | SNE_RS11135 | -
chitobiose N-acetylglucosaminohydrolase | H2O + Chitobiose → 2 N-Acetyl-D-glucosamine | cytosol | 3.2.1.52 | SNE_RS03130 | -
Acetyl-CoA:D-glucosamine-1-phosphate N-acetyltransferase | Acetyl-CoA + D-Glucosamine1-phosphate → CoA + H+ + N-Acetyl-D-glucosamine1-phosphate | cytosol | 2.3.1.157 | SNE_RS00980 | -
UTP:N-acetyl-alpha-D-glucosamine-1-phosphate uridylyltransferase | UTP + N-Acetyl-D-glucosamine1-phosphate ⇌ PPi + UDP-N-acetylglucosamine | cytosol | 2.7.7.23 | SNE_RS00980 or SNE_RS01690 | -
UDP-N-acetyl-D-glucosamine 4-epimerase | UDP-N-acetylglucosamine ⇌ UDP-N-acetyl-D-galactosamine | cytosol | 5.1.3.2, 5.1.3.7 | SNE_RS08570 and SNE_RS01735 and SNE_RS05065 | -

Genes: SNE_RS08570, SNE_RS01735, SNE_RS05065, SNE_RS07270, SNE_RS11135, SNE_RS03130, SNE_RS00980, SNE_RS01690